One subsystem of Path2Models BMID000000140273, a genome-scale metabolic model of Bacillus amyloliquefaciens TA208: 18 reactions and 18 genes.
The model assigns no subsystems; reactions are grouped by the KEGG pathway of their KEGG reaction, so a group may be only a fragment of its pathway. Arrows are two-way because the pipeline did not curate directions.

1. ATP:L-aspartate 4-phosphotransferase, EC 2.7.2.4
   ATP + L-aspartate(1-) ⇌ 4-phosphonato-L-aspartic acid(2-) + ADP  (intracellular)
   Genes: BAMTA208_01760 or BAMTA208_08760 or BAMTA208_13985

2. L-Aspartate-4-semialdehyde:NADP+ oxidoreductase (phosphorylating), EC 1.2.1.11
   H(+) + 4-phosphonato-L-aspartic acid(2-) + NADPH ⇌ L-aspartate 4-semialdehyde + NADP(+) + phosphate  (intracellular)
   Genes: BAMTA208_08765

3. L-Homoserine:NAD+ oxidoreductase, EC 1.1.1.3
   H(+) + NADH(2-) + L-aspartate 4-semialdehyde ⇌ L-homoserine zwitterion + NAD(+)  (intracellular)
   Genes: BAMTA208_16335

4. L-homoserine:NADP+ oxidoreductase, EC 1.1.1.3
   H(+) + L-aspartate 4-semialdehyde + NADPH ⇌ L-homoserine zwitterion + NADP(+)  (intracellular)
   Genes: BAMTA208_16335

5. 2,3,4,5-Tetrahydrodipicolinate:NADP+ oxidoreductase, EC 1.3.1.26
   H(+) + NADPH + (S)-2,3-dihydrodipicolinate ⇌ (S)-2,3,4,5-tetrahydrodipicolinate(2-) + NADP(+)  (intracellular)
   Genes: BAMTA208_05725

6. LysW-gamma-L-alpha-aminoadipate 6-semialdehyde:NADP+ 6-oxidoreductase (phosphorylating), EC 1.2.1.-
   H(+) + LysW-gamma-L-alpha-aminoadipyl 6-phosphate + NADPH ⇌ 2 H(+) + LysW-gamma-L-alpha-aminoadipate 6-semialdehyde + NADP(+) + phosphate  (intracellular)
   Genes: BAMTA208_19315

7. 2,3,4,5-Tetrahydrodipicolinate:NAD+ oxidoreductase, EC 1.3.1.26
   H(+) + NADH(2-) + (S)-2,3-dihydrodipicolinate ⇌ (S)-2,3,4,5-tetrahydrodipicolinate(2-) + NAD(+)  (intracellular)
   Genes: BAMTA208_05725

8. Acetyl-CoA:L-2,3,4,5-tetrahydrodipicolinate N2-acetyltransferase, EC 2.3.1.89
   H2O + acetyl-CoA(4-) + (S)-2,3,4,5-tetrahydrodipicolinate(2-) ⇌ CoA + (S)-2-acetamido-6-oxopimelate(2-)  (intracellular)
   Genes: BAMTA208_10055

9. R04467, EC 2.6.1.-
   (S)-2-acetamido-6-oxopimelate(2-) + L-glutamate ⇌ N-acetyl-LL-2,6-diaminopimelate(1-) + 2-oxoglutarate  (intracellular)
   Genes: BAMTA208_10145

10. L-2-aminoadipate:2-oxoglutarate aminotransferase, EC 2.6.1.39
   2-oxoglutarate + L-2-aminoadipate ⇌ 2-oxoadipate(2-) + L-glutamate  (intracellular)
   Genes: BAMTA208_17360

11. N6-Acetyl-LL-2,6-diaminoheptanedioate amidohydrolase, EC 3.5.1.47
   acetate + (2S,6S)-2,6-diaminopimelic acid dizwitterion ⇌ N-acetyl-LL-2,6-diaminopimelate(1-) + H2O  (intracellular)
   Genes: BAMTA208_10050

12. L-aspartate-4-semialdehyde hydro-lyase [adding pyruvate and cyclizing; (2S,4S)-4-hydroxy-2,3,4,5-tetrahydrodipicolinate-forming], EC 4.3.3.-, 4.3.3.7
   pyruvate + L-aspartate 4-semialdehyde ⇌ H(+) + H2O + (4S)-4-hydroxy-2,3,4,5-tetrahydro-(2S)-dipicolinate  (intracellular)
   Genes: BAMTA208_08755

13. UDP-N-acetylmuramoyl-L-alanyl-D-glutamyl-meso-2,6-diaminoheptanedioate:D-alanyl-D-alanine ligase(ADP-forming), EC 6.3.2.10, 6.3.2.15
   H(+) + UDP-N-acetylmuramoyl-L-alanyl-D-glutamyl-6-carboxy-L-lysyl-D-alanyl-D-alanine + ADP + phosphate ⇌ UDP-N-acetylmuramoyl-L-alanyl-D-gamma-glutamyl-meso-2,6-diaminoheptanedioate(4-) + ATP + D-alanyl-D-alanine  (intracellular)
   Genes: BAMTA208_02205

14. UDP-N-acetylmuramoyl-L-alanyl-D-glutamate:(L)-meso-2,6-diaminoheptanedioate gamma-ligase (ADP-forming), EC 6.3.2.13
   H(+) + UDP-N-acetylmuramoyl-L-alanyl-D-gamma-glutamyl-meso-2,6-diaminoheptanedioate(4-) + ADP + phosphate ⇌ ATP + meso-2,6-diaminopimelic acid dizwitterion + UDP-N-acetylmuramoyl-L-alanyl-D-glutamate(4-)  (intracellular)
   Genes: BAMTA208_09560

15. LL-2,6-Diaminoheptanedioate 2-epimerase, EC 5.1.1.7
   (2S,6S)-2,6-diaminopimelic acid dizwitterion ⇌ meso-2,6-diaminopimelic acid dizwitterion  (intracellular)
   Genes: BAMTA208_16290

16. meso-2,6-diaminoheptanedioate carboxy-lyase (L-lysine-forming), EC 4.1.1.20
   H(+) + meso-2,6-diaminopimelic acid dizwitterion ⇌ CO(2) + L-lysinium(1+)  (intracellular)
   Genes: BAMTA208_05275

17. N-Succinyl-LL-2,6-diaminoheptanedioate amidohydrolase, EC 3.5.1.18
   succinate(2-) + (2S,6S)-2,6-diaminopimelic acid dizwitterion ⇌ N-(3-carboxylatopropionyl)-LL-2,6-diaminopimelate(2-) + H2O  (intracellular)
   Genes: BAMTA208_14740

18. 2-Hydroxybutane-1,2,4-tricarboxylate hydro-lyase, EC 4.2.1.114, 4.2.1.36, 4.2.1.79
   H2O + but-1-ene-1,2,4-tricarboxylate ⇌ (2R)-homocitrate  (intracellular)
   Genes: BAMTA208_08085

Genes: BAMTA208_01760, BAMTA208_08760, BAMTA208_13985, BAMTA208_08765, BAMTA208_16335, BAMTA208_02205, BAMTA208_08755, BAMTA208_05725, BAMTA208_10055, BAMTA208_10145, BAMTA208_10050, BAMTA208_14740, BAMTA208_16290, BAMTA208_05275, BAMTA208_17360, BAMTA208_09560, BAMTA208_08085, BAMTA208_19315

Subsystem: Lysine biosynthesis